4 hydroxyphenylacetate catabolism in Sphingomonas wittichii YR128
Subsystem of EMBL GEMs Sphingomonas wittichii YR128, a genome-scale metabolic model of Sphingomonas wittichii YR128. It holds 4 reactions and 4 genes.
The model file names no subsystems; reactions are grouped by the subsystem or pathway that their identifiers have in BiGG, VMH, KEGG or MetaCyc, so a group may be only a fragment of its pathway.

1. 3 4 dihydroxyphenylacetate 2 3 dioxygenase (DHPDO), EC 1.13.11.15
   O2 + 3-4-Dihydroxyphenylacetate => H+ + 2-Hydroxy-5-carboxymethylmuconate-Semialdehyde  (cytosol)
   Genes: WP_037525101.1

2. 4 carboxy 2 hydroxymuconate 6 semialdehyde dehydrogenase (CMCMSAD), EC 1.2.1.60
   H2O + NAD+ + 2-Hydroxy-5-carboxymethylmuconate-Semialdehyde => 2 H+ + NADH + 5-Carboxymethyl-2-hydroxymuconate  (cytosol)
   Genes: WP_051934843.1

3. 5 carboxymethyl 2 hydroxymuconate delta isomerase (CMHMI), EC 5.3.3.10
   5-Carboxymethyl-2-hydroxymuconate => 5-Carboxy-2-oxohept-3-enedioate  (cytosol)
   Genes: WP_081911772.1

4. 5 carboxy 2 oxohept 3 enedioate decarboxylation (OPTCCL)
   H+ + 5-Carboxy-2-oxohept-3-enedioate => CO2 + 2-Hydroxyhepta-2-4-dienedioate  (cytosol)
   Genes: WP_037526203.1

Genes: WP_051934843.1, WP_081911772.1, WP_037525101.1, WP_037526203.1